Histidine metabolism in Acinetobacter baumannii NIPH 190
Subsystem of AGORA2 Acinetobacter baumannii NIPH 190, a genome-scale metabolic model of Acinetobacter baumannii NIPH 190, version 2.01. It holds 17 reactions and 20 genes.

reaction | equation | compartment | EC | gene rule | PMID
ATPPRT: ATP phosphoribosyltransferase | ATP + 5-Phospho-alpha-D-ribose 1-diphosphate -> Diphosphate + 1-(5-Phosphoribosyl)-ATP | cytosol | 2.4.2.17 | 1217640.3.2533_2.peg or 1217640.3.3028_1.peg | -
PRATPP: phosphoribosyl-ATP pyrophosphatase | H2O + 1-(5-Phosphoribosyl)-ATP -> H+ + Diphosphate + 1-(5-Phosphoribosyl)-AMP | cytosol | 3.6.1.31 | 1217640.3.3312_5_4.peg | -
PRAMPC: phosphoribosyl-AMP cyclohydrolase | H2O + 1-(5-Phosphoribosyl)-AMP -> 1-(5-Phosphoribosyl)-5-[(5-phosphoribosylamino)methylideneamino]imidazole-4-carboxamide | cytosol | 3.5.4.19 | 1217640.3.3312_5_4.peg | -
PRMICI: 1-(5-phosphoribosyl)-5-[(5-phosphoribosylamino)methylideneamino)imidazole-4-carboxamide isomerase | 1-(5-Phosphoribosyl)-5-[(5-phosphoribosylamino)methylideneamino]imidazole-4-carboxamide <-> 5-[(5-phospho-1-deoxyribulos-1-ylamino)methylideneamino]-1-(5-phosphoribosyl)imidazole-4-carboxamide | cytosol | 5.3.1.16 | 1217640.3.265_6.peg | -
IG3PS: Imidazole-glycerol-3-phosphate synthase | L-glutamine + 5-[(5-phospho-1-deoxyribulos-1-ylamino)methylideneamino]-1-(5-phosphoribosyl)imidazole-4-carboxamide -> 5-Amino-1-(5-Phospho-D-ribosyl)imidazole-4-carboxamide + D-erythro-1-(Imidazol-4-yl)glycerol 3-phosphate + L-glutamate + H+ | cytosol | 2.4.2.- | 1217640.3.268_7.peg | -
IGPDH: imidazoleglycerol-phosphate dehydratase | D-erythro-1-(Imidazol-4-yl)glycerol 3-phosphate -> H2O + 3-(Imidazol-4-yl)-2-oxopropyl phosphate | cytosol | 4.2.1.19 | 1217640.3.269_8.peg | -
HSTPTr: Histidinol-phosphate aminotransferase (EC 2.6.1.9) | 2-Oxoglutarate + L-Histidinol phosphate <-> L-glutamate + 3-(Imidazol-4-yl)-2-oxopropyl phosphate | cytosol | 2.6.1.9 | 1217640.3.3026_9.peg | -
HISTP: histidinol-phosphatase | H2O + L-Histidinol phosphate -> L-Histidinol + phosphate | cytosol | 3.1.3.15 | - | -
HISTD: histidinol dehydrogenase | H2O + L-Histidinol + 2 NAD+ -> 3 H+ + L-histidine + 2 NADH | cytosol | 1.1.1.23 | 1217640.3.3027_15.peg | -
HISD: Histidase | L-histidine -> Ammonium + Urocanate | cytosol | 4.3.1.3 | F962_RS05810 | -
URCN: Urocanase | H2O + Urocanate -> 4-Imidazolone-5-propanoate | cytosol | 4.2.1.49 | F962_RS05805 | -
IZPN: Imidazolonepropionase | 4-Imidazolone-5-propanoate + H2O -> N-Formimidoyl-L-glutamate + H+ | cytosol | 3.5.2.7 | F962_RS05820 | -
FGLU: formimidoylglutamase | N-Formimidoyl-L-glutamate + H2O + H+ -> Formamide + L-glutamate | cytosol | 3.5.3.8 | F962_RS05865 or F962_RS05825 | -
HISTDOX: L-histidinol:NAD+ oxidoreductase | L-Histidinol + NAD+ <-> H+ + L-Histidinal + NADH | cytosol | - | F962_RS20010 | -
HISTLOX: L-histidinal:NAD+ oxidoreductase | H2O + L-Histidinal + NAD+ -> 2 H+ + L-histidine + NADH | cytosol | - | F962_RS20010 | -
IMACTD: Imidazole Acetaldeyde Dehydrogenase | H2O + imidazole-4-acetaldehyde + NAD+ -> 2 H+ + imidazol-4-ylacetate + NADH | cytosol | 1.2.1.3 | F962_RS18530 or F962_RS17880 or F962_RS10495 or F962_RS12535 or F962_RS20910 | -
INHINDH: iad[c] amidohydrolase | H2O + Indole-3-acetamide -> indole-3-acetate + Ammonium | cytosol | 3.5.1.4 | F962_RS11140 | -

Genes: 1217640.3.2533_2.peg, 1217640.3.3028_1.peg, F962_RS05865, F962_RS05825, F962_RS05810, 1217640.3.3027_15.peg, F962_RS20010, 1217640.3.3026_9.peg, 1217640.3.268_7.peg, 1217640.3.269_8.peg, F962_RS18530, F962_RS17880, F962_RS10495, F962_RS12535, F962_RS20910, F962_RS11140, F962_RS05820, 1217640.3.3312_5_4.peg, 1217640.3.265_6.peg, F962_RS05805